Ether lipid metabolism in Homo sapiens
Subsystem of Generic genome-scale metabolic model of Homo sapiens (jyryu3161/troppo), a genome-scale metabolic model of Homo sapiens. It holds 8 reactions and 40 genes.

reaction | equation | compartment | EC | gene rule | PMID
HMR_7598 | 2-acyl-1-alkyl-sn-glycero-3-phosphate + H2O -> 1-alkyl-2-acylglycerol + Pi | cytosol | 3.1.3.4 | PLPP1 or LPIN2 or PLPPR2 or PLPPR4 or PLPPR3 or LPIN3 or LPIN1 or PLPP2 or PLPP5 or PLPP3 or PLPP4 | -
HMR_7600 | 1-alkyl-2-acylglycerol + CDP-choline -> 1-radyl-2-acyl-sn-glycero-3-phosphocholine + CMP + H+ | cytosol | 2.7.8.2 | CHPT1 or CEPT1 | -
HMR_7615 | 1-radyl-2-acyl-sn-glycero-3-phosphocholine + H2O -> 1-organyl-2-lyso-sn-glycero-3-phosphocholine + H+ + fatty acid pool | cytosol | 3.1.1.4 | PLA2G10 or PLA2G3 or PLA2G4C or PLA2G4A or PLA2G2D or PLA2G12A or PLA2G5 or PLA2G12B or PLA2G2F or PLA2G4D or PLB1 or PLA2G4F or JMJD7-PLA2G4B or PLA2G1B or PLAAT3 or PLA2G6 or PLA2G2C or PLA2G4E or PLA2G2A or PLA2G2E or PLA2G4B | -
HMR_7614 | 1-organyl-2-lyso-sn-glycero-3-phosphocholine + acyl-CoA pool -> 1-radyl-2-acyl-sn-glycero-3-phosphocholine + CoA | cytosol | 2.3.1.23 | LPCAT2 or LPCAT3 or LPCAT1 or LPCAT4 | -
HMR_7610 | 1-alkyl-2-acetyl-sn-glycerol + CDP-choline <-> 2-acetyl-1-alkyl-sn-glycero-3-phosphocholine + CMP + H+ | cytosol | 2.7.8.2 | CHPT1 or CEPT1 | -
fatty acyl-CoA reduction | 2 H+ + 2 NADPH + acyl-CoA pool -> CoA + 2 NADP+ + Hydroxy Alkyl Chain | peroxisome | - | FAR2 or FAR1 | -
HMR_7602 | 1-(1-alkenyl)-sn-glycero-3-phosphoethanolamine + acyl-CoA pool -> CoA + O-1-alk-1-enyl-2-acyl-sn-glycero-3-phosphoethanolamine | cytosol | 2.3.1.23 | LPCAT2 or LPCAT3 or LPCAT1 or LPCAT4 | -
HMR_7603 | H2O + O-1-alk-1-enyl-2-acyl-sn-glycero-3-phosphoethanolamine -> 1-(1-alkenyl)-sn-glycero-3-phosphoethanolamine + H+ + fatty acid pool | cytosol | 3.1.1.4 | PLA2G10 or PLA2G3 or PLA2G4C or PLA2G4A or PLA2G2D or PLA2G12A or PLA2G5 or PLA2G12B or PLA2G2F or PLA2G4D or PLB1 or PLA2G4F or JMJD7-PLA2G4B or PLA2G1B or PLAAT3 or PLA2G6 or PLA2G2C or PLA2G4E or PLA2G2A or PLA2G2E or PLA2G4B | -